One subsystem of updated_calvin_cycle (AzizBenA/iABA974_SoF1_GEM), a genome-scale metabolic model of an organism or community that the file does not name: 10 reactions and 1 gene.
The model file names no subsystems; reactions are grouped by the subsystem or pathway that their identifiers have in BiGG, VMH, KEGG or MetaCyc, so a group may be only a fragment of its pathway.

reaction | equation | compartment | EC | gene rule | PMID
D Amino acid dehydrogenase  tyr D | Flavin adenine dinucleotide oxidized + H2O + D Tyrosine → 3-(4-Hydroxyphenyl)pyruvate + Flavin adenine dinucleotide reduced + Ammonium | cytosol | - | AAFOLC_10305 | -
D Amino acid dehydrogenase  val D | Flavin adenine dinucleotide oxidized + H2O + D Valine → 3-Methyl-2-oxobutanoate + Flavin adenine dinucleotide reduced + Ammonium | cytosol | - | AAFOLC_10305 | -
D Amino acid dehydrogenase  arg D | D-Arginine + Flavin adenine dinucleotide oxidized + H2O → 2-Oxoarginine + Flavin adenine dinucleotide reduced + Ammonium | cytosol | - | AAFOLC_10305 | -
D Amino acid dehydrogenase  leu D | Flavin adenine dinucleotide oxidized + H2O + D Leucine → 4-Methyl-2-oxopentanoate + Flavin adenine dinucleotide reduced + Ammonium | cytosol | - | AAFOLC_10305 | -
D Amino acid dehydrogenase  D met | Flavin adenine dinucleotide oxidized + H2O + D-Methionine → 2-keto-4-methylthiobutyrate + Flavin adenine dinucleotide reduced + Ammonium | cytosol | - | AAFOLC_10305 | -
D Amino acid dehydrogenase  orn D | Flavin adenine dinucleotide oxidized + H2O + D-Ornithine → 5-Amino-2-oxopentanoate + Flavin adenine dinucleotide reduced + Ammonium | cytosol | - | AAFOLC_10305 | -
D Amino acid dehydrogenase  pro D | Flavin adenine dinucleotide oxidized + D-Proline → 1-Pyrroline-2-carboxylate + Flavin adenine dinucleotide reduced + H+ | cytosol | - | AAFOLC_10305 | -
Delta1 piperideine 2 carboxylate reductase | 1-Pyrroline-2-carboxylate + 2 H+ + Nicotinamide adenine dinucleotide phosphate - reduced → Nicotinamide adenine dinucleotide phosphate + L-Proline | cytosol | - | - | -
D Amino acid dehydrogenase  ser D | Flavin adenine dinucleotide oxidized + H2O + D-Serine → Flavin adenine dinucleotide reduced + Hydroxypyruvate + Ammonium | cytosol | - | AAFOLC_10305 | -
Cysteine racemase | L-Cysteine ⇌ D-Cysteine | cytosol | - | - | -

Subsystem: Alternate Carbon and Nitrogen source, D Amino acids Metabolism